SRR9275420.asm1 (Gibbons-Lab/2021_microbiome_course_data): Butanoate metabolism
Organism: an organism or community that the file does not name
13 reactions and 10 genes.
The model file names no subsystems; reactions are grouped by the subsystem or pathway that their identifiers have in BiGG, VMH, KEGG or MetaCyc, so a group may be only a fragment of its pathway.

1. AAAN
   Acetaldehyde + Acetyl-CoA + H+ + NADH ⇌ S-acetoin + CoA + NAD+  (cytosol)
   Genes: k141_13_28

2. ACTD_1
   Diacetyl + NADH + H+ → R Acetoin + NAD+  (cytosol)
   Genes: k141_13_39

3. R R  butanediol dehydrogenase, EC 1.1.1.4
   R R 2 3 Butanediol + NAD+ ⇌ R Acetoin + H+ + NADH  (cytosol)
   Genes: k141_16_378

4. Alcohol dehydrogenase (butanol) NADP depnedent, EC 1.1.1.-, 1.1.1.1, 1.1.1.188, 1.1.1.2, 1.1.1.21
   Butanol + NADP+ → Butanal + H+ + NADPH  (cytosol)
   Genes: k141_16_376

5. Butanol synthase, EC 1.1.1.-
   Butanal + H+ + NADH ⇌ 1-Butanol + NAD+  (cytosol)
   Genes: k141_13_76 or k141_16_376 or k141_8_113

6. Butanol synthase (NADPH), EC 1.1.1.-, 1.1.1.1, 1.1.1.188, 1.1.1.2, 1.1.1.21
   Butanal + H+ + NADPH → 1-Butanol + NADP+  (cytosol)
   Genes: k141_16_292 or k141_16_376

7. 3-HYDROXYBUTYRATE-DEHYDROGENASE-RXN, EC 1.1.1.30
   (R)-3-Hydroxybutanoate + NAD+ ⇌ Acetoacetate + H+ + NADH  (cytosol)
   Genes: k141_16_34

8. BNOCA
   Butanoyl-CoA + H+ + NADPH → Butanal + CoA + NADP+  (cytosol)
   Genes: k141_16_376

9. Butyryl-coA reductase (NADH), EC 1.2.1.10, 1.2.1.57, 1.2.1.87
   Butanoyl-CoA + H+ + NADH → Butanal + CoA + NAD+  (cytosol)
   Genes: k141_16_376

10. Butyrate kinase, EC 2.7.2.7
   ATP + Butyrate (n-C4:0) ⇌ ADP + Butanoyl phosphate  (cytosol)

11. Phosphate butyryltransferase, EC 2.3.1.19
   Butanoyl-CoA + Phosphate ⇌ Butanoyl phosphate + CoA  (cytosol)
   Genes: k141_32_96

12. HCO3 equilibration reaction, EC 4.2.1.1
   CO2 + H2O ⇌ H+ + Bicarbonate  (cytosol)
   Genes: k141_8_32 (can also be spontaneous)

13. SAOR
   Diacetyl + NADH + H+ → S-acetoin + NAD+  (cytosol)
   Genes: k141_13_39

Genes: k141_13_28, k141_13_39, k141_16_376, k141_16_34, k141_16_378, k141_13_76, k141_8_113, k141_16_292, k141_8_32, k141_32_96